One subsystem of SRR9205534.asm1 (Gibbons-Lab/2021_microbiome_course_data), a genome-scale metabolic model of an organism or community that the file does not name: 18 reactions and 16 genes.
The model file names no subsystems; reactions are grouped by the subsystem or pathway that their identifiers have in BiGG, VMH, KEGG or MetaCyc, so a group may be only a fragment of its pathway.

1. 3-deoxy-D-arabino-heptulosonate 7-phosphate synthetase, EC 2.5.1.54
   D-Erythrose 4-phosphate + H2O + Phosphoenolpyruvate -> 2-Dehydro-3-deoxy-D-arabino-heptonate 7-phosphate + Phosphate  (cytosol)
   Genes: k141_44_241

2. 3-dehydroquinate synthase, EC 4.2.3.4
   2-Dehydro-3-deoxy-D-arabino-heptonate 7-phosphate -> 3-Dehydroquinate + Phosphate  (cytosol)
   Genes: k141_32_41

3. 3-dehydroquinate dehydratase, irreversible, EC 4.2.1.10
   3-Dehydroquinate -> 3-Dehydroshikimate + H2O  (cytosol)
   Genes: k141_13_56 or k141_32_41 or k141_44_319

4. Shikimate dehydrogenase, EC 1.1.1.25, 1.1.1.282
   3-Dehydroshikimate + H+ + NADPH <-> NADP+ + Shikimate  (cytosol)
   Genes: k141_32_41 or k141_45_40

5. Shikimate kinase, EC 2.7.1.71
   ATP + Shikimate -> ADP + H+ + Shikimate 5-phosphate  (cytosol)
   Genes: k141_32_41 or k141_40_173

6. 3-phosphoshikimate 1-carboxyvinyltransferase, EC 2.5.1.19
   Phosphoenolpyruvate + Shikimate 5-phosphate <-> 5-O-(1-Carboxyvinyl)-3-phosphoshikimate + Phosphate  (cytosol)
   Genes: k141_13_18 or k141_32_41

7. Chorismate synthase, EC 4.2.3.5
   5-O-(1-Carboxyvinyl)-3-phosphoshikimate -> Chorismate + Phosphate  (cytosol)
   Genes: k141_13_17

8. Chorismate mutase, EC 5.4.99.5
   Chorismate -> Prephenate  (cytosol)
   Genes: k141_44_241 or k141_44_242

9. Prephenate dehydrogenase, EC 1.3.1.12
   NAD+ + Prephenate -> 3-(4-Hydroxyphenyl)pyruvate + CO2 + NADH  (cytosol)
   Genes: k141_11_19 or k141_13_18

10. Tyrosine transaminase, EC 2.6.1.1, 2.6.1.5, 2.6.1.57, 2.6.1.9
   2-Oxoglutarate + L-Tyrosine <-> 3-(4-Hydroxyphenyl)pyruvate + L-Glutamate  (cytosol)
   Genes: k141_40_29 or k141_41_24 or k141_41_40 or k141_55_69

11. Phenylalanine transaminase, EC 2.6.1.1, 2.6.1.5, 2.6.1.57, 2.6.1.9
   2-Oxoglutarate + L-Phenylalanine <-> L-Glutamate + Phenylpyruvate  (cytosol)
   Genes: k141_40_29 or k141_41_24 or k141_41_40 or k141_55_69

12. Prephenate dehydratase, EC 4.2.1.51, 4.2.1.91
   H+ + Prephenate -> CO2 + H2O + Phenylpyruvate  (cytosol)
   Genes: k141_44_242

13. Anthranilate phosphoribosyltransferase, EC 2.4.2.18
   Anthranilate + 5-Phospho-alpha-D-ribose 1-diphosphate -> Diphosphate + N-(5-Phospho-D-ribosyl)anthranilate  (cytosol)

14. Phosphoribosylanthranilate isomerase (irreversible), EC 5.3.1.24
   N-(5-Phospho-D-ribosyl)anthranilate -> 1-(2-Carboxyphenylamino)-1-deoxy-D-ribulose 5-phosphate  (cytosol)

15. Indole-3-glycerol-phosphate synthase, EC 4.1.1.48
   1-(2-Carboxyphenylamino)-1-deoxy-D-ribulose 5-phosphate + H+ -> C'-(3-Indolyl)-glycerol 3-phosphate + CO2 + H2O  (cytosol)

16. Tryptophan synthase (indoleglycerol phosphate), EC 4.2.1.20
   C'-(3-Indolyl)-glycerol 3-phosphate + L-Serine -> Glyceraldehyde 3-phosphate + H2O + L-Tryptophan  (cytosol)

17. Tryptophanase (L-tryptophan), EC 4.1.99.1
   H2O + L-Tryptophan <-> Indole + Ammonium + Pyruvate  (cytosol)
   Genes: k141_44_434

18. Tryptophan synthase (indole), EC 4.2.1.122, 4.2.1.20
   Indole + L-Serine -> H2O + L-Tryptophan  (cytosol)
   Genes: k141_45_68

Genes: k141_44_241, k141_44_242, k141_13_17, k141_32_41, k141_13_56, k141_44_319, k141_40_29, k141_41_24, k141_41_40, k141_55_69, k141_11_19, k141_13_18, k141_45_40, k141_40_173, k141_44_434, k141_45_68

Subsystem: Tyrosine, Tryptophan, and Phenylalanine Metabolism